One subsystem of 163 (emmaatlls/git_repository_emma), a genome-scale metabolic model of an organism or community that the file does not name: 7 reactions and 8 genes.
The model file names no subsystems; reactions are grouped by the subsystem or pathway that their identifiers have in BiGG, VMH, KEGG or MetaCyc, so a group may be only a fragment of its pathway.

- Isocitrate → Glyoxylate + Succinate in the cytosol. Isocitrate lyase (EC 4.1.3.1), encoded by PLDIME_00026. Rhea 13245, 13246; KEGG R00479; MetaNetX MNXR100789.
- Acetyl-CoA + Glyoxylate + H2O → CoA + H+ + L-Malate in the cytosol. Malate synthase (EC 2.3.3.9), encoded by PLDIME_02711. Rhea 18181, 18182; KEGG R00472; MetaNetX MNXR101347.
- L-Malate + NADP+ → CO2 + NADPH + Pyruvate in the cytosol. Malic enzyme (NADP) (EC 1.1.1.40), encoded by PLDIME_01746. Rhea 18253, 18254; KEGG R00216; MetaNetX MNXR101443.
- H2O + Diphosphate → H+ + 2 Phosphate in the cytosol. Inorganic diphosphatase (EC 3.6.1.1), encoded by PLDIME_00930 or PLDIME_02405 or PLDIME_02912. Rhea 24576, 24577; KEGG R00004; MetaNetX MNXR100808.
- H2O + Inorganic triphosphate → H+ + Phosphate + Diphosphate in the cytosol. Inorganic triphosphatase (EC 3.6.1.25), encoded by PLDIME_02405. Rhea 14157, 14158; KEGG R00138; MetaNetX MNXR103069.
- CO2 + H2O + Phosphoenolpyruvate → H+ + Oxaloacetate + Phosphate in the cytosol. Phosphoenolpyruvate carboxylase (EC 4.1.1.31), encoded by PLDIME_00989. Rhea 23072, 23073; KEGG R00345; MetaNetX MNXR103096.
- ATP + Oxaloacetate → ADP + CO2 + Phosphoenolpyruvate in the cytosol. Phosphoenolpyruvate carboxykinase (EC 4.1.1.49), encoded by PLDIME_01918. Rhea 18617, 18618; KEGG R00341; MetaNetX MNXR103099.

Genes: PLDIME_00026, PLDIME_02711, PLDIME_01746, PLDIME_00930, PLDIME_02405, PLDIME_02912, PLDIME_00989, PLDIME_01918

Subsystem: Anaplerotic Reactions